MetaCyc:D-galactose detoxification in Arabidopsis thaliana
Subsystem of Model Exported from COBRA Toolbox (emilpaulitz/PCM), a genome-scale metabolic model of Arabidopsis thaliana. It holds 3 reactions and 6 genes.

reaction | equation | compartment | EC | gene rule | PMID
UGE_h: UDPG epimerase | UDP-Glucose <=> UDP-alpha-D-galactose | chloroplast | 5.1.3.2 | - | -
R00502: UTP:alpha-D-galactose-1-phosphate uridylyltransferase | Uridine triphosphate + alpha-D-Galactose 1-phosphate <=> Diphosphate, Pyrophosphate + UDP-alpha-D-galactose + H+, proton | chloroplast | 2.7.7.10, 2.7.7.64 | Potri.002G077400 or Potri.005G183200 or Potri.019G034400 or Potri.006G233200 | -
R01092: ATP:alpha-D-galactose 1-phosphotransferase | Adenosine 5-triphosphate + H+, proton + alpha-D-Galactose <=> Adenosine 5-diphosphate + alpha-D-Galactose 1-phosphate | chloroplast | 2.7.1.6 | Potri.008G102800 or Potri.010G148100 | -

Genes: Potri.008G102800, Potri.010G148100, Potri.002G077400, Potri.005G183200, Potri.019G034400, Potri.006G233200